Glycolysis / Gluconeogenesis in an organism or community that the file does not name
Subsystem of salb_target_model_sco (kaist-sbml/gem), a genome-scale metabolic model of an organism or community that the file does not name. It holds 7 reactions and 5 genes.

reaction | equation | compartment | EC | gene rule | PMID
R05132: protein-N(pi)-phosphohistidine:arbutin 6-phosphotransferase | Protein N(pi)-phospho-L-histidine + hydroquinone O-beta-D-glucopyranoside ⇌ arbutin 6-phosphate + a [protein]-L-histidine | cytoplasm | - | XNR_RS01520 and XNR_RS11840 | -
R04394: protein-N(pi)-phosphohistidine:salicin 6-phosphotransferase | Protein N(pi)-phospho-L-histidine + salicin ⇌ a [protein]-L-histidine + Salicin 6-phosphate | cytoplasm | - | XNR_RS01520 and XNR_RS11840 | -
R02738: protein-N(pi)-phosphohistidine:D-glucose 6-phosphotransferase | Protein N(pi)-phospho-L-histidine + D-Glucose ⇌ alpha-D-glucose 6-phosphate(2-) + a [protein]-L-histidine | cytoplasm | - | XNR_RS01520 and XNR_RS11840 | -
R02739: alpha-D-Glucose 6-phosphate ketol-isomerase | alpha-D-glucose 6-phosphate(2-) ⇌ beta-D-glucose 6-phosphate(2-) | cytoplasm | - | XNR_RS09470 | -
R03321: beta-D-Glucose 6-phosphate ketol-isomerase | beta-D-fructofuranose 6-phosphate(2-) ⇌ beta-D-glucose 6-phosphate(2-) | cytoplasm | - | XNR_RS09470 | -
R02740: alpha-D-Glucose 6-phosphate ketol-isomerase | beta-D-fructofuranose 6-phosphate(2-) ⇌ alpha-D-glucose 6-phosphate(2-) | cytoplasm | - | XNR_RS09470 | -
R01602: D-glucose 1-epimerase | beta-D-glucose ⇌ alpha-D-glucose | cytoplasm | - | XNR_RS08315 or XNR_RS15850 | -

Genes: XNR_RS01520, XNR_RS11840, XNR_RS09470, XNR_RS08315, XNR_RS15850